Fischerella-sp-NIES-3754 (paromita98/RECONSTRUCTION-OF-GENOME-SCALE-METABOLIC-MODEL): TCA cycle II (plants and fungi)
Organism: an organism or community that the file does not name
20 reactions and 5 genes.

1. (S)-malate:NAD+ oxidoreductase, EC 1.1.1.37
   NAD + L-Malate ⇌ H+ + NADH + Oxaloacetate  (cytosol)
   Genes: NZ_AP017305_1_1055208_1056068

2. acetyl-CoA:oxaloacetate C-acetyltransferase (thioester-hydrolysing), EC 2.3.3.3, 2.3.3.16, 2.3.3.1, 4.1.3.7
   H2O + Acetyl-CoA + Oxaloacetate → H+ + CoA + Citrate  (cytosol)
   Genes: NZ_AP017305_1_3437425_3436340

3. citrate hydroxymutase, EC 4.2.1.3, 4.2.1.4
   Citrate ⇌ Isocitrate  (cytosol)
   Genes: NZ_AP017305_1_3653534_3656254

4. Isocitrate:NAD+ oxidoreductase (decarboxylating), EC 1.1.1.286, 1.1.1.41
   NAD + Isocitrate → CO2 + NADH + 2-Oxoglutarate  (cytosol)

5. isocitrate hydro-lyase (cis-aconitate-forming), EC 4.2.1.3, 4.2.1.4
   Isocitrate ⇌ H2O + cis-Aconitate  (cytosol)
   Genes: NZ_AP017305_1_3653534_3656254

6. citrate hydro-lyase (cis-aconitate-forming), EC 4.2.1.3, 4.2.1.4
   Citrate ⇌ H2O + cis-Aconitate  (cytosol)
   Genes: NZ_AP017305_1_3653534_3656254

7. isocitrate hydro-lyase (cis-aconitate-forming), EC 4.2.1.3, 4.2.1.4
   D-threo-Isocitric acid ⇌ H2O + cis-Aconitate  (cytosol)
   Genes: NZ_AP017305_1_3653534_3656254

8. isocitrate hydro-lyase (cis-aconitate-forming), EC 4.2.1.3, 4.2.1.4
   D-erythro-Isocitric acid ⇌ H2O + cis-Aconitate  (cytosol)
   Genes: NZ_AP017305_1_3653534_3656254

9. citrate hydroxymutase, EC 4.2.1.3, 4.2.1.4
   Citrate ⇌ D-threo-Isocitric acid  (cytosol)
   Genes: NZ_AP017305_1_3653534_3656254

10. isocitrate dehydrogenase (NAD+), EC 1.1.1.286, 1.1.1.41
   NAD + D-threo-Isocitric acid → CO2 + NADH + 2-Oxoglutarate  (cytosol)

11. citrate hydroxymutase, EC 4.2.1.3, 4.2.1.4
   Citrate ⇌ D-erythro-Isocitric acid  (cytosol)
   Genes: NZ_AP017305_1_3653534_3656254

12. (S)-malate hydro-lyase (fumarate-forming), EC 4.2.1.2
   L-Malate ⇌ H2O + Fumarate  (cytosol)
   Genes: NZ_AP017305_1_2090462_2089098

13. fumarate reductase, EC 1.3.5.1
   Fumarate + Menaquinol 8 → Succinate + Menaquinone 8  (cytosol)

14. Succinate:CoA ligase (ADP-forming), EC 6.2.1.5
   ATP + CoA + Succinate ⇌ Phosphate + ADP + Succinyl-CoA  (cytosol)

15. fumarate reductase complex (i.e. FRD, involved in anaerobic respiration, repressed in aerobic respiration), EC 1.3.5.1
   Succinate + Ubiquinone-8 → Fumarate + Ubiquinol-8  (cytosol)
   Genes: NZ_AP017305_1_199129_200775

16. fumarate reductase, EC 1.3.5.1
   Fumarate + 2-Demethylmenaquinol 8 → Succinate + 2-Demethylmenaquinone 8  (cytosol)

17. Succinic dehydrogenase, EC 1.3.5.1
   Succinate + Ubiquinone-6 → Fumarate + Ubiquinol-6  (cytosol)
   Genes: NZ_AP017305_1_199129_200775

18. succinate dehydrogenase (menaquinol 7:0 proton), EC 1.3.5.1
   Fumarate [cytosol] + mql7 [extracellular space] ⇌ Succinate [cytosol] + Menaquinone 7 [extracellular space]

19. succinate dehydrogenase (methylmenaquinol 7: 0proton), EC 1.3.5.1
   Fumarate [cytosol] + methymenaquinol 7 [extracellular space] → Succinate [cytosol] + methylmenaquinone 7 [extracellular space]

20. Itaconate:CoA ligase (ADP-forming), EC 6.2.1.5
   H+ + ATP + CoA + Itaconate ⇌ Phosphate + ADP + Itaconyl-CoA  (cytosol)